One subsystem of recon3d_qflux (kemplab/FBA-pipeline), a genome-scale metabolic model of Homo sapiens: 21 reactions and 39 genes.

- Adenosine Triphosphate + L-Tyrosine + TRNA(Tyr) → Adenosine Monophosphate + Diphosphate + L-Tyrosyl-tRNA(Tyr) in the cytosol. L-Tyrosine:tRNA (Tyr) Ligase (AMP-Forming) (EC 6.1.1.1), encoded by (YARS2) or (YARS1). KEGG R02918.
- Adenosine Triphosphate + L-Alanine + TRNA(Ala) → Adenosine Monophosphate + Diphosphate + L-Alanyl-tRNA(Ala) in the cytosol. L-Alanine:tRNA (Ala) Ligase (AMP-Forming) (EC 6.1.1.7), encoded by (AARS1) or (AARS2). KEGG R03038.
- Adenosine Triphosphate + L-Arginine + TRNA(Arg) → Adenosine Monophosphate + Diphosphate + L-Arginyl-tRNA(Arg) in the cytosol. L-Arginine:tRNA (Arg) Ligase (AMP-Forming) (EC 6.1.1.19), encoded by (RARS2) or (RARS1). KEGG R03646.
- Adenosine Triphosphate + L-Asparagine + TRNA(Asn) → Adenosine Monophosphate + Diphosphate + L-Asparaginyl-tRNA(Asn) in the cytosol. L-Asparagine:tRNA (Asn) Ligase (AMP-Forming) (EC 6.1.1.22), encoded by (NARS1) or (NARS2). KEGG R03648.
- Adenosine Triphosphate + L-Aspartate + TRNA(Asp) → Adenosine Monophosphate + Diphosphate + L-Aspartyl-tRNA(Asp) in the cytosol. L-Aspartate:tRNA (Asp) Ligase (AMP-Forming) (EC 6.1.1.12), encoded by (DARS1) or (DARS2). KEGG R05577.
- Adenosine Triphosphate + L-Cysteine + TRNA(Cys) → Adenosine Monophosphate + Diphosphate + L-Cysteinyl-tRNA(Cys) in the cytosol. L-Cysteine:tRNA (Cys) Ligase (AMP-Forming) (EC 6.1.1.16), encoded by (CARS2) or (CARS1). KEGG R03650.
- Adenosine Triphosphate + L-Glutamine + TRNA(Gln) → Adenosine Monophosphate + Diphosphate + Glutaminyl-tRNA in the cytosol. L-Glutamine:tRNA (Gln) Ligase (AMP-Forming) (EC 6.1.1.18), encoded by QARS1. KEGG R03652.
- Adenosine Triphosphate + L-Glutamate + TRNA(Glu) → Adenosine Monophosphate + Diphosphate + L-Glutamyl-tRNA(Glu) in the cytosol. L-Glutamate:tRNA (Glu) Ligase (AMP-Forming) (EC 6.1.1.17), encoded by (EARS2) or (EPRS1). KEGG R05578.
- Adenosine Triphosphate + Glycine + TRNA(Gly) → Adenosine Monophosphate + Diphosphate + Glycyl-tRNA(Gly) in the cytosol. Glycine:tRNA (Gly) Ligase (AMP-Forming) (EC 6.1.1.14), encoded by GARS1. KEGG R03654.
- Adenosine Triphosphate + L-Histidine + TRNA(His) → Adenosine Monophosphate + Diphosphate + L-Histidyl-tRNA(His) in the cytosol. L-Histidine:tRNA (His) Ligase (AMP-Forming) (EC 6.1.1.21), encoded by (HARS2) or (HARS1). KEGG R03655.
- Adenosine Triphosphate + L-Isoleucine + TRNA(Ile) → Adenosine Monophosphate + Diphosphate + L-Isoleucyl-tRNA(Ile) in the cytosol. L-Isoleucine:tRNA (Ile) Ligase (AMP-Forming) (EC 6.1.1.5), encoded by (IARS1) or (IARS2). KEGG R03656.
- Adenosine Triphosphate + L-Leucine + TRNA(Leu) → Adenosine Monophosphate + Diphosphate + L-Leucyl-tRNA(Leu) in the cytosol. L-Leucine:tRNA (Leu) Ligase (AMP-Forming) (EC 6.1.1.4), encoded by (LARS2) or (LARS1). KEGG R03657.
- Adenosine Triphosphate + L-Lysine + TRNA(Lys) → Adenosine Monophosphate + Diphosphate + L-Lysyl-tRNA(Lys) in the cytosol. L-Lysine:tRNAlys Ligase (AMP-Forming) (EC 6.1.1.6), encoded by KARS1. KEGG R03658.
- Adenosine Triphosphate + L-Methionine + TRNA(Met) → Adenosine Monophosphate + Diphosphate + L-Methionyl-tRNA(Met) in the cytosol. L-Methionine:tRNAmet Ligase (AMP-Forming) (EC 6.1.1.10), encoded by (MARS1) or (MARS2). KEGG R03659.
- 10-Formyltetrahydrofolate + L-Methionyl-tRNA(Met) → 5,6,7,8-Tetrahydrofolate + N-Formylmethionyl-tRNA in the cytosol. 10-Formyltetrahydrofolate:L-Methionyl-tRNA N-Formyltransferase (EC 2.1.2.9), encoded by MTFMT. KEGG R03940.
- Adenosine Triphosphate + L-Phenylalanine + TRNA(Phe) → Adenosine Monophosphate + Diphosphate + L-Phenylalanyl-tRNA(Phe) in the cytosol. L-Phenylalanine:tRNA (Ala) Ligase (AMP-Forming) (EC 6.1.1.20), encoded by (FARSB) or (FARS2) or (FARSA). KEGG R03660.
- Adenosine Triphosphate + L-Proline + TRNA(Pro) → Adenosine Monophosphate + Diphosphate + L-Prolyl-tRNA(Pro) in the cytosol. L-Proline:tRNA (Pro) Ligase (AMP-Forming) (EC 6.1.1.15), encoded by (EPRS1) or (PARS2). KEGG R03661.
- Adenosine Triphosphate + L-Serine + TRNA(Ser) → Adenosine Monophosphate + Diphosphate + L-Seryl-tRNA(Ser) in the cytosol. L-Serine:tRNA (Ser) Ligase (AMP-Forming) (EC 6.1.1.11), encoded by (SARS2) or (SARS1). KEGG R03662.
- Adenosine Triphosphate + L-Threonine + TRNA(Thr) → Adenosine Monophosphate + Diphosphate + L-Threonyl-tRNA(Thr) in the cytosol. L-Threonine:tRNA (Thr) Ligase (AMP-Forming) (EC 6.1.1.3), encoded by (TARS3) or (TARS1) or (TARS2). KEGG R03663.
- Adenosine Triphosphate + L-Tryptophan + TRNA(Trp) → Adenosine Monophosphate + Diphosphate + L-Tryptophanyl-tRNA(Trp) in the cytosol. L-Tryptophan -tRNA (Trp) Ligase (AMP-Forming) (EC 6.1.1.2), encoded by (WARS2) or (WARS1). KEGG R03664.
- Adenosine Triphosphate + L-Valine + TRNA(Val) → Adenosine Monophosphate + Diphosphate + L-Valyl-tRNA(Val) in the cytosol. L-Valine:tRNAval Ligase (AMP-Forming) (EC 6.1.1.9), encoded by (VARS2) or (VARS1). KEGG R03665.

Subsystem: Aminoacyl-tRNA biosynthesis